A KEGG organism pathway
Organism: Agathobacter rectalis ATCC 33656 (Prokaryotes > Bacteria > Clostridia > Agathobacter) (part 5 of 5)
The steps and any description are KEGG's general ones. This genome's genes are matched to them by orthology.

Further reactions
- NAD+ <=> Nicotinamide. NAD+ + Protein N6-acetyl-L-lysine + H2O <=> Nicotinamide + Protein lysine + O-Acetyl-ADP-ribose + H+ (R10634, EC 2.3.1.286). Catalysed by NAD-dependent protein deacetylase/lipoamidase: EUBREC_3268.
- dGDP <=> dGTP. dGTP + Pyruvate <=> dGDP + Phosphoenolpyruvate (R01858, EC 2.7.1.40). Catalysed by pyruvate kinase: EUBREC_3176.
- dGDP <=> dGMP. ATP + dGMP <=> ADP + dGDP (R02090, EC 2.7.4.8). Catalysed by guanylate kinase: EUBREC_1441, EUBREC_1673, EUBREC_3276.
- dCDP <=> dCMP. ATP + dCMP <=> ADP + dCDP (R01665, EC 2.7.4.25). Catalysed by CMP/dCMP kinase: EUBREC_1636, EUBREC_1730.
- L-Alanine <=> D-Alanine (R00401, EC 5.1.1.1). Catalysed by alanine racemase: EUBREC_1964.
- Indole <=> L-Tryptophan. L-Serine + Indole <=> L-Tryptophan + H2O (R00674, EC 4.2.1.20). Catalysed by tryptophan synthase alpha chain: EUBREC_2975; tryptophan synthase beta chain: EUBREC_2976.
- Pyridoxamine phosphate <=> Pyridoxamine. ATP + Pyridoxamine <=> ADP + Pyridoxamine phosphate (R02493, EC 2.7.1.35). Catalysed by pyridoxine kinase: EUBREC_0323.
- O-Phospho-L-serine <=> L-Cysteine. O-Phospho-L-serine + Hydrogen sulfide <=> L-Cysteine + Orthophosphate (R07274, EC 2.5.1.47). Catalysed by cysteine synthase: EUBREC_0318, EUBREC_2477.
- dTTP <=> dTMP. dTTP + H2O <=> dTMP + Diphosphate (R11323, EC 3.6.1.-). Catalysed by nucleoside triphosphate pyrophosphatase: EUBREC_3290.
- Biotin <=> Biotinyl-5'-AMP. ATP + Biotin <=> Diphosphate + Biotinyl-5'-AMP (R01074, EC 6.3.4.15). Catalysed by BirA family transcriptional regulator, biotin operon repressor / biotin---[acetyl-CoA-carboxylase] ligase: EUBREC_0058.
- Biotinyl-5'-AMP <=> Holo-[carboxylase]. Biotinyl-5'-AMP + Apo-[carboxylase] <=> AMP + Holo-[carboxylase] (R05145, EC 6.3.4.15). Catalysed by BirA family transcriptional regulator, biotin operon repressor / biotin---[acetyl-CoA-carboxylase] ligase: EUBREC_0058.
- Starch <=> Dextrin. Starch <=> Dextrin + Maltose (R02112, EC 3.2.1.1, 3.2.1.133). Catalysed by alpha-amylase: EUBREC_0546, EUBREC_1081; cyclomaltodextrinase / maltogenic alpha-amylase / neopullulanase: EUBREC_1014, EUBREC_1186, EUBREC_3295.
- Cyclomaltodextrin <=> Maltodextrin. Cyclomaltodextrin + H2O <=> Maltodextrin (R03122, EC 3.2.1.54). Catalysed by cyclomaltodextrinase / maltogenic alpha-amylase / neopullulanase: EUBREC_1014, EUBREC_1186, EUBREC_3295.
- Maltodextrin <=> Maltose. Maltodextrin + H2O <=> Maltose (R11262, EC 3.2.1.1, 3.2.1.133). Catalysed by alpha-amylase: EUBREC_0546, EUBREC_1081; cyclomaltodextrinase / maltogenic alpha-amylase / neopullulanase: EUBREC_1014, EUBREC_1186, EUBREC_3295.
- Maltose <=> D-Glucose. Maltose + H2O <=> 2 D-Glucose (R00028, EC 3.2.1.20). Catalysed by alpha-glucosidase: EUBREC_0500, EUBREC_3678.
- Maltose <=> D-Glucose. Amylose + n D-Glucose <=> n Maltose (R05196, EC 2.4.1.25). Catalysed by 4-alpha-glucanotransferase: EUBREC_0541, EUBREC_1840.
- Tetrahydrobiopterin <=> 7,8-Dihydrobiopterin. Tetrahydrobiopterin + NADP+ <=> 7,8-Dihydrobiopterin + NADPH + H+ (R11765, EC 1.5.1.3). Catalysed by dihydrofolate reductase: EUBREC_1249.
- Naringenin <=> Naringenin 7-O-beta-D-glucoside. Naringenin 7-O-beta-D-glucoside + H2O <=> Naringenin + beta-D-Glucose (R13081, EC 3.2.1.21). Catalysed by beta-glucosidase: EUBREC_1044, EUBREC_2820, EUBREC_2879.
- (S)-4-Hydroxymandelonitrile <=> Dhurrin. Dhurrin + H2O <=> (S)-4-Hydroxymandelonitrile + beta-D-Glucose (R10035, EC 3.2.1.21). Catalysed by beta-glucosidase: EUBREC_1044, EUBREC_2820, EUBREC_2879.
- Molybdoenzyme molybdenum cofactor <=> Cytidylyl molybdenum cofactor. Molybdoenzyme molybdenum cofactor + CTP <=> Cytidylyl molybdenum cofactor + Diphosphate (R11582, EC 2.7.7.76). Catalysed by molybdenum cofactor cytidylyltransferase: EUBREC_3153.
- Propanoate <=> Propanoyl phosphate. ATP + Propanoate <=> ADP + Propanoyl phosphate (R01353, EC 2.7.2.1). Catalysed by acetate kinase: EUBREC_1494.
- D-Tagatose 6-phosphate <=> D-Tagatose 1,6-bisphosphate. D-Tagatose 6-phosphate + ATP <=> D-Tagatose 1,6-bisphosphate + ADP (R03236, EC 2.7.1.11). Catalysed by 6-phosphofructokinase 1: EUBREC_1058; ATP-dependent phosphofructokinase / diphosphate-dependent phosphofructokinase: EUBREC_0327, EUBREC_2314.
- D-Tagatose 6-phosphate <=> D-Tagatose 1,6-bisphosphate. CTP + D-Tagatose 6-phosphate <=> CDP + D-Tagatose 1,6-bisphosphate (R03237, EC 2.7.1.11). Catalysed by 6-phosphofructokinase 1: EUBREC_1058.
- D-Tagatose 6-phosphate <=> D-Tagatose 1,6-bisphosphate. UTP + D-Tagatose 6-phosphate <=> UDP + D-Tagatose 1,6-bisphosphate (R03238, EC 2.7.1.11). Catalysed by 6-phosphofructokinase 1: EUBREC_1058.
- D-Tagatose 6-phosphate <=> D-Tagatose 1,6-bisphosphate. ITP + D-Tagatose 6-phosphate <=> IDP + D-Tagatose 1,6-bisphosphate (R03239, EC 2.7.1.11). Catalysed by 6-phosphofructokinase 1: EUBREC_1058.
- Agmatine <=> N-Carbamoylputrescine. Agmatine + H2O <=> N-Carbamoylputrescine + Ammonia (R01416, EC 3.5.3.12). Catalysed by agmatine deiminase: EUBREC_3341.
- N-Carbamoylputrescine <=> Putrescine. N-Carbamoylputrescine + H2O <=> Putrescine + CO2 + Ammonia (R01152, EC 3.5.1.53). Catalysed by N-carbamoylputrescine amidase: EUBREC_3340.
- Carboxyspermidine <=> Spermidine. Carboxyspermidine <=> Spermidine + CO2 (R09081, EC 4.1.1.96). Catalysed by carboxynorspermidine decarboxylase: EUBREC_3342.
- Agmatine <=> N1-[(S)-3-amino-3-carboxypropyl]agmatine. N1-[(S)-3-amino-3-carboxypropyl]agmatine + NADP+ + H2O <=> Agmatine + L-Aspartate 4-semialdehyde + NADPH + H+ (R13291, EC 1.5.1.55). Catalysed by carboxyaminopropylagmatine dehydrogenase: EUBREC_3343.
- 3'-Phosphoadenylyl sulfate <=> Adenylyl sulfate. 3'-Phosphoadenylyl sulfate + H2O <=> Adenylyl sulfate + Orthophosphate (R00508, EC 3.1.3.7). Catalysed by bifunctional oligoribonuclease and PAP phosphatase NrnA: EUBREC_1941.
- UDP-L-arabinose <=> UDP-L-arabinofuranose (R09009, EC 5.4.99.9). Catalysed by UDP-galactopyranose mutase: EUBREC_2761.
- Arabinan <=> L-Arabinose. Arabinan + H2O <=> Arabinan + L-Arabinose (R01762, EC 3.2.1.55). Catalysed by alpha-L-arabinofuranosidase: EUBREC_2454.
- Lactose <=> alpha-D-Glucose + D-Galactose. Lactose + H2O <=> alpha-D-Glucose + D-Galactose (R01678, EC 3.2.1.23). Catalysed by beta-galactosidase: EUBREC_1385, EUBREC_2020, EUBREC_2033, EUBREC_2034.
- Raffinose <=> Sucrose. Raffinose + H2O <=> D-Galactose + Sucrose (R01103, EC 3.2.1.22). Catalysed by alpha-galactosidase: EUBREC_0489, EUBREC_3387.
- Raffinose <=> Melibiose. Raffinose + H2O <=> Melibiose + D-Fructose (R02410, EC 3.2.1.26). Catalysed by beta-fructofuranosidase: EUBREC_0257, EUBREC_0282.
- Melibiose <=> D-Glucose. Melibiose + H2O <=> D-Galactose + D-Glucose (R01101, EC 3.2.1.22). Catalysed by alpha-galactosidase: EUBREC_0489, EUBREC_3387.
- Stachyose <=> D-Gal alpha 1->6D-Gal alpha 1->6D-Glucose. Stachyose + H2O <=> D-Gal alpha 1->6D-Gal alpha 1->6D-Glucose + D-Fructose (R03635, EC 3.2.1.26). Catalysed by beta-fructofuranosidase: EUBREC_0257, EUBREC_0282.
- D-Gal alpha 1->6D-Gal alpha 1->6D-Glucose <=> D-Galactose. D-Gal alpha 1->6D-Gal alpha 1->6D-Glucose + H2O <=> D-Galactose + Melibiose (R05549, EC 3.2.1.22). Catalysed by alpha-galactosidase: EUBREC_0489, EUBREC_3387.
- Raffinose <=> Stachyose. Stachyose + H2O <=> Raffinose + D-Galactose (R03634, EC 3.2.1.22). Catalysed by alpha-galactosidase: EUBREC_0489, EUBREC_3387.
- sn-Glycerol 3-phosphate <=> Glycerone phosphate. sn-Glycerol 3-phosphate + NAD+ <=> Glycerone phosphate + NADH + H+ (R00842, EC 1.1.1.94). Catalysed by glycerol-3-phosphate dehydrogenase (NAD(P)+): EUBREC_2285.
- sn-Glycerol 3-phosphate <=> Glycerone phosphate. sn-Glycerol 3-phosphate + NADP+ <=> Glycerone phosphate + NADPH + H+ (R00844, EC 1.1.1.94). Catalysed by glycerol-3-phosphate dehydrogenase (NAD(P)+): EUBREC_2285.
- sn-Glycerol 3-phosphate <=> Glycerol. ATP + Glycerol <=> ADP + sn-Glycerol 3-phosphate (R00847, EC 2.7.1.30). Catalysed by glycerol kinase: EUBREC_2589.
- sn-Glycerol 3-phosphate <=> Glycerone phosphate. sn-Glycerol 3-phosphate + FAD <=> Glycerone phosphate + FADH2 (R00848, EC 1.1.5.3). Catalysed by glycerol-3-phosphate dehydrogenase: EUBREC_2588.
- sn-Glycerol 3-phosphate <=> 1-Acyl-sn-glycerol 3-phosphate. Acyl phosphate + sn-Glycerol 3-phosphate <=> 1-Acyl-sn-glycerol 3-phosphate + Orthophosphate (R12241, EC 2.3.1.275). Catalysed by acyl phosphate:glycerol-3-phosphate acyltransferase: EUBREC_2008, EUBREC_2286.
- 1,2-Diacyl-sn-glycerol <=> Phosphatidate. ATP + 1,2-Diacyl-sn-glycerol <=> ADP + Phosphatidate (R02240, EC 2.7.1.107). Catalysed by diacylglycerol kinase (ATP): EUBREC_0664.
- 1,2-Diacyl-sn-glycerol <=> 3-D-Glucosyl-1,2-diacylglycerol. UDP-glucose + 1,2-Diacyl-sn-glycerol <=> UDP + 3-D-Glucosyl-1,2-diacylglycerol (R02689, EC 2.4.1.315). Catalysed by processive 1,2-diacylglycerol beta-glucosyltransferase: EUBREC_2007.
- 3-D-Glucosyl-1,2-diacylglycerol <=> Diglucosyldiacylglycerol. 3-D-Glucosyl-1,2-diacylglycerol + UDP-glucose <=> Diglucosyldiacylglycerol + UDP (R04377, EC 2.4.1.315). Catalysed by processive 1,2-diacylglycerol beta-glucosyltransferase: EUBREC_2007.
- N-Acetyl-D-glucosamine 6-phosphate <=> D-Glucosamine 6-phosphate. N-Acetyl-D-glucosamine 6-phosphate + H2O <=> D-Glucosamine 6-phosphate + Acetate (R02059, EC 3.5.1.25). Catalysed by N-acetylglucosamine-6-phosphate deacetylase: EUBREC_2926.
- Ethylene glycol <=> Glycolaldehyde. Ethylene glycol + NAD+ <=> Glycolaldehyde + NADH + H+ (R01781, EC 1.1.1.77). Catalysed by lactaldehyde reductase: EUBREC_1091.
- Lactosylceramide <=> Globotriaosylceramide. H2O + Globotriaosylceramide <=> D-Galactose + Lactosylceramide (R05961, EC 3.2.1.22). Catalysed by alpha-galactosidase: EUBREC_0489, EUBREC_3387.
- CDP-diacylglycerol <=> Phosphatidylglycerophosphate. CDP-diacylglycerol + sn-Glycerol 3-phosphate <=> CMP + Phosphatidylglycerophosphate (R01801, EC 2.7.8.5). Catalysed by CDP-diacylglycerol---glycerol-3-phosphate 3-phosphatidyltransferase: EUBREC_1676.
- CDP-diacylglycerol + Phosphatidylglycerol <=> Cardiolipin. Phosphatidylglycerol + CDP-diacylglycerol <=> Cardiolipin + CMP (R02030, EC 2.7.8.41). Catalysed by cardiolipin synthase (CMP-forming): EUBREC_3482.
- Cardiolipin <=> Phosphatidylglycerol. 2 Phosphatidylglycerol <=> Cardiolipin + Glycerol (R07390, EC 2.7.8.-). Catalysed by cardiolipin synthase A/B: EUBREC_0199, EUBREC_1933.
- Cardiolipin <=> Phosphatidylglycerol. Phosphatidylglycerol + Phosphatidylethanolamine <=> Cardiolipin + Ethanolamine (R11062, EC 2.7.8.-). Catalysed by cardiolipin synthase C: EUBREC_3294.
- D-Glucose 6-phosphate <=> D-Glucose. ATP + D-Glucose <=> ADP + D-Glucose 6-phosphate (R00299, EC 2.7.1.2). Catalysed by glucokinase: EUBREC_2932.
- D-Glucose 6-phosphate <=> D-Fructose 6-phosphate (R00771, EC 5.3.1.9). Catalysed by glucose-6-phosphate isomerase: EUBREC_0228.
- Lactosylceramide <=> Glucosylceramide. Lactosylceramide + H2O <=> Glucosylceramide + D-Galactose (R03355, EC 3.2.1.23). Catalysed by beta-galactosidase: EUBREC_1385, EUBREC_2020, EUBREC_2033, EUBREC_2034.
- Cys-Gly <=> Glycine + L-Cysteine. Cys-Gly + H2O <=> L-Cysteine + Glycine (R00899, EC 3.4.13.-). Catalysed by dipeptidase D: EUBREC_0889.
- R-S-Cysteinylglycine <=> S-Substituted L-cysteine. R-S-Cysteinylglycine + H2O <=> S-Substituted L-cysteine + Glycine (R04951, EC 3.4.13.-). Catalysed by dipeptidase D: EUBREC_0889.
- Nitroalkane <=> Nitrite. Ethylnitronate + Oxygen + Reduced FMN <=> Acetaldehyde + Nitrite + FMN + H2O (R00025, EC 1.13.12.16). Catalysed by nitronate monooxygenase: EUBREC_0680.
- (R,R)-Tartaric acid <=> Oxaloacetate. (R,R)-Tartaric acid <=> Oxaloacetate + H2O (R00339, EC 4.2.1.32). Catalysed by L(+)-tartrate dehydratase alpha subunit: EUBREC_3081; L(+)-tartrate dehydratase beta subunit: EUBREC_3080.
- L-Asparagine <=> L-Aspartate. ATP + L-Aspartate + Ammonia <=> AMP + Diphosphate + L-Asparagine (R00483, EC 6.3.1.1). Catalysed by aspartate--ammonia ligase: EUBREC_1360.
- L-Asparagine <=> L-Aspartate. ATP + L-Aspartate + L-Glutamine + H2O <=> AMP + Diphosphate + L-Asparagine + L-Glutamate (R00578, EC 6.3.5.4). Catalysed by asparagine synthase (glutamine-hydrolysing): EUBREC_0144.
- ITP <=> IMP. ITP + H2O <=> IMP + Diphosphate (R00720, EC 3.6.1.66). Catalysed by XTP/dITP diphosphohydrolase: EUBREC_0912.
- D-Sorbitol <=> D-Fructose. D-Sorbitol + NAD+ <=> D-Fructose + NADH + H+ (R00875, EC 1.1.1.14). Catalysed by L-iditol 2-dehydrogenase: EUBREC_1410.
- ADP-ribose <=> D-Ribose 5-phosphate. ADP-ribose + H2O <=> AMP + D-Ribose 5-phosphate (R01054, EC 3.6.1.13, 3.6.1.-). Catalysed by ADP-ribose diphosphatase: EUBREC_2224, EUBREC_2671.
- O-Acetyl-L-homoserine <=> L-Homocysteine. O-Acetyl-L-homoserine + Hydrogen sulfide <=> L-Homocysteine + Acetate (R01287, EC 2.5.1.49). Catalysed by O-acetylhomoserine (thiol)-lyase: EUBREC_0894, EUBREC_0906, EUBREC_1442.
- 1,4-beta-D-Xylan <=> D-Xylose. D-Xylose + 1,4-beta-D-Xylan <=> 1,4-beta-D-Xylan + H2O (R01433, EC 3.2.1.37). Catalysed by xylan 1,4-beta-xylosidase: EUBREC_1042.
- Cob(I)alamin <=> Cobamide coenzyme. ATP + Cob(I)alamin <=> Triphosphate + Cobamide coenzyme (R01492, EC 2.5.1.17). Catalysed by cob(I)alamin adenosyltransferase: EUBREC_2536.
- (R)-S-Lactoylglutathione <=> (R)-Lactate. (R)-S-Lactoylglutathione + H2O <=> Glutathione + (R)-Lactate (R01736, EC 3.1.2.6). Catalysed by hydroxyacylglutathione hydrolase: EUBREC_2930.
- O-Acetyl-L-homoserine <=> L-Homoserine. Acetyl-CoA + L-Homoserine <=> CoA + O-Acetyl-L-homoserine (R01776, EC 2.3.1.31). Catalysed by homoserine O-succinyltransferase/O-acetyltransferase: EUBREC_2217.
- O-Acetyl-L-homoserine <=> L-Homocysteine. O-Acetyl-L-homoserine + Thiosulfate + Thioredoxin + H+ <=> L-Homocysteine + Sulfite + Thioredoxin disulfide + Acetate (R02026). Catalysed by O-acetylhomoserine (thiol)-lyase: EUBREC_0894, EUBREC_0906, EUBREC_1442.
- Propane-1,2-diol <=> (S)-Lactaldehyde. Propane-1,2-diol + NAD+ <=> (S)-Lactaldehyde + NADH + H+ (R02257, EC 1.1.1.77). Catalysed by lactaldehyde reductase: EUBREC_1091.
- Nicotinamide-beta-riboside <=> Nicotinamide. Nicotinamide-beta-riboside + Orthophosphate <=> Nicotinamide + alpha-D-Ribose 1-phosphate (R02294, EC 2.4.2.1). Catalysed by purine-nucleoside phosphorylase: EUBREC_0297.
- Nicotinamide D-ribonucleotide <=> NAD+. NAD+ + H2O <=> AMP + Nicotinamide D-ribonucleotide (R00103, EC 3.6.1.22). Catalysed by NAD+ diphosphatase: EUBREC_0306.
- Nicotinamide D-ribonucleotide <=> NAD+. ATP + Nicotinamide D-ribonucleotide <=> Diphosphate + NAD+ (R00137, EC 2.7.7.18). Catalysed by nicotinate-nucleotide adenylyltransferase: EUBREC_1698.
- Deoxycytidine <=> Deoxyuridine. Deoxycytidine + H2O <=> Deoxyuridine + Ammonia (R02485, EC 3.5.4.5). Catalysed by cytidine deaminase: EUBREC_0294.
- Deoxyuridine <=> Uracil. Deoxyuridine + Orthophosphate <=> Uracil + 2-Deoxy-D-ribose 1-phosphate (R02484, EC 2.4.2.3, 2.4.2.1). Catalysed by uridine phosphorylase: EUBREC_0292; purine-nucleoside phosphorylase: EUBREC_0297.
- (R)-S-Lactoylglutathione <=> Methylglyoxal. (R)-S-Lactoylglutathione <=> Glutathione + Methylglyoxal (R02530, EC 4.4.1.5). Catalysed by lactoylglutathione lyase: EUBREC_1411.
- N-Trimethyl-2-aminoethylphosphonate <=> CMP-N-trimethyl-2-aminoethylphosphonate. CTP + N-Trimethyl-2-aminoethylphosphonate <=> Diphosphate + CMP-N-trimethyl-2-aminoethylphosphonate (R02590, EC 2.7.7.15). Catalysed by choline-phosphate cytidylyltransferase: EUBREC_2650.
- beta-D-Fructose 6-phosphate <=> alpha-D-Glucose 6-phosphate. alpha-D-Glucose 6-phosphate <=> beta-D-Fructose 6-phosphate (R02740, EC 5.3.1.9). Catalysed by glucose-6-phosphate isomerase: EUBREC_0228.
- 2-Deoxy-D-ribose 1-phosphate <=> 2-Deoxy-D-ribose 5-phosphate (R02749, EC 5.4.2.7). Catalysed by phosphopentomutase: EUBREC_0296.
- 2-Deoxy-D-ribose 5-phosphate <=> D-Glyceraldehyde 3-phosphate. 2-Deoxy-D-ribose 5-phosphate <=> D-Glyceraldehyde 3-phosphate + Acetaldehyde (R01066, EC 4.1.2.4). Catalysed by deoxyribose-phosphate aldolase: EUBREC_0293.
- 3-Oxoacyl-[acyl-carrier protein] <=> (3R)-3-Hydroxyacyl-[acyl-carrier protein]. (3R)-3-Hydroxyacyl-[acyl-carrier protein] + NADP+ <=> 3-Oxoacyl-[acyl-carrier protein] + NADPH + H+ (R02767, EC 1.1.1.100). Catalysed by 3-oxoacyl-[acyl-carrier protein] reductase: EUBREC_2962, EUBREC_3145.
- (3R)-3-Hydroxyacyl-[acyl-carrier protein] <=> trans-2,3-Dehydroacyl-[acyl-carrier protein]. (3R)-3-Hydroxyacyl-[acyl-carrier protein] <=> trans-2,3-Dehydroacyl-[acyl-carrier protein] + H2O (R10208, EC 4.2.1.59). Catalysed by 3-hydroxyacyl-[acyl-carrier-protein] dehydratase: EUBREC_3142.
- UDP-N-acetylmuramoyl-L-alanine <=> UDP-N-acetylmuramoyl-L-alanyl-D-glutamate. ATP + UDP-N-acetylmuramoyl-L-alanine + D-Glutamate <=> ADP + Orthophosphate + UDP-N-acetylmuramoyl-L-alanyl-D-glutamate (R02783, EC 6.3.2.9). Catalysed by UDP-N-acetylmuramoylalanine--D-glutamate ligase: EUBREC_2250.
- UDP-N-acetylmuramoyl-L-alanyl-gamma-D-glutamyl-L-lysine <=> UDPMurNAc(oyl-L-Ala-D-gamma-Glu-L-Lys-D-Ala-D-Ala). ATP + UDP-N-acetylmuramoyl-L-alanyl-gamma-D-glutamyl-L-lysine + D-Alanyl-D-alanine <=> ADP + Orthophosphate + UDPMurNAc(oyl-L-Ala-D-gamma-Glu-L-Lys-D-Ala-D-Ala) (R04573, EC 6.3.2.10). Catalysed by UDP-N-acetylmuramoyl-tripeptide--D-alanyl-D-alanine ligase: EUBREC_2936.
- UDPMurNAc(oyl-L-Ala-D-gamma-Glu-L-Lys-D-Ala-D-Ala) <=> MurAc(oyl-L-Ala-D-gamma-Glu-L-Lys-D-Ala-D-Ala)-diphospho-undecaprenol. UDPMurNAc(oyl-L-Ala-D-gamma-Glu-L-Lys-D-Ala-D-Ala) + di-trans,poly-cis-Undecaprenyl phosphate <=> UMP + MurAc(oyl-L-Ala-D-gamma-Glu-L-Lys-D-Ala-D-Ala)-diphospho-undecaprenol (R05629, EC 2.7.8.13). Catalysed by phospho-N-acetylmuramoyl-pentapeptide-transferase: EUBREC_1319.
- MurAc(oyl-L-Ala-D-gamma-Glu-L-Lys-D-Ala-D-Ala)-diphospho-undecaprenol <=> Undecaprenyl-diphospho-N-acetylmuramoyl-(N-acetylglucosamine)-L-alanyl-gamma-D-glutamyl-L-lysyl-D-alanyl-D-alanine. MurAc(oyl-L-Ala-D-gamma-Glu-L-Lys-D-Ala-D-Ala)-diphospho-undecaprenol + UDP-N-acetyl-alpha-D-glucosamine <=> Undecaprenyl-diphospho-N-acetylmuramoyl-(N-acetylglucosamine)-L-alanyl-gamma-D-glutamyl-L-lysyl-D-alanyl-D-alanine + UDP (R05662, EC 2.4.1.227). Catalysed by UDP-N-acetylglucosamine--N-acetylmuramyl-(pentapeptide) pyrophosphoryl-undecaprenol N-acetylglucosamine transferase: EUBREC_0054.
- XTP <=> Xanthosine 5'-phosphate. XTP + H2O <=> Xanthosine 5'-phosphate + Diphosphate (R02720, EC 3.6.1.66). Catalysed by XTP/dITP diphosphohydrolase: EUBREC_0912.
- Pantetheine <=> Pantetheine 4'-phosphate. ATP + Pantetheine <=> ADP + Pantetheine 4'-phosphate (R02971, EC 2.7.1.33). Catalysed by type III pantothenate kinase: EUBREC_0060.
- 3-Mercaptolactate <=> Mercaptopyruvate. 3-Mercaptolactate + NAD+ <=> Mercaptopyruvate + NADH + H+ (R03104, EC 1.1.1.27). Catalysed by L-lactate dehydrogenase: EUBREC_2331.
- UDP-N-acetylmuramoyl-L-alanine <=> UDP-N-acetylmuramate. ATP + UDP-N-acetylmuramate + L-Alanine <=> ADP + Orthophosphate + UDP-N-acetylmuramoyl-L-alanine (R03193, EC 6.3.2.8). Catalysed by UDP-N-acetylmuramate--alanine ligase: EUBREC_0450.
- 2-Carboxy-2,5-dihydro-5-oxofuran-2-acetate <=> 2-Oxo-2,3-dihydrofuran-5-acetate. 2-Carboxy-2,5-dihydro-5-oxofuran-2-acetate <=> 2-Oxo-2,3-dihydrofuran-5-acetate + CO2 (R03470, EC 4.1.1.44). Catalysed by 4-carboxymuconolactone decarboxylase: EUBREC_1138, EUBREC_3463.
- Carbamate <=> Carbamoyl phosphate. ATP + Carbamate <=> ADP + Carbamoyl phosphate (R01395, EC 2.7.2.2, 6.3.5.5). Catalysed by carbamate kinase: EUBREC_2604; carbamoyl-phosphate synthase large subunit: EUBREC_0732; carbamoyl-phosphate synthase small subunit: EUBREC_0731.
- D-Allose 6-phosphate <=> D-Allulose 6-phosphate (R09030, EC 5.3.1.6). Catalysed by ribose 5-phosphate isomerase B: EUBREC_1432.
- Hydrogen selenide <=> Selenophosphoric acid. ATP + Hydrogen selenide + H2O <=> AMP + Selenophosphoric acid + Orthophosphate (R03595, EC 2.7.9.3). Catalysed by selenide, water dikinase: EUBREC_3159.
- Glutaminyl-tRNA <=> L-Glutamine. ATP + L-Glutamine + tRNA(Gln) <=> AMP + Diphosphate + Glutaminyl-tRNA (R03652, EC 6.1.1.18). Catalysed by glutaminyl-tRNA synthetase: EUBREC_1603.
- Glutaminyl-tRNA <=> L-Glutamyl-tRNA(Gln). Glutaminyl-tRNA + L-Glutamate + Orthophosphate + ADP <=> L-Glutamyl-tRNA(Gln) + L-Glutamine + ATP + H2O (R03905, EC 6.3.5.7). Catalysed by aspartyl-tRNA(Asn)/glutamyl-tRNA(Gln) amidotransferase subunit A: EUBREC_1169; aspartyl-tRNA(Asn)/glutamyl-tRNA(Gln) amidotransferase subunit B: EUBREC_1170; aspartyl-tRNA(Asn)/glutamyl-tRNA(Gln) amidotransferase subunit C: EUBREC_1168.
- alpha-D-Galactosyl-(1->4)-beta-D-galactosyl-(1->4)-beta-D-glucosyl-(1<->1)-ceramide <=> Lactosylceramide. alpha-D-Galactosyl-(1->4)-beta-D-galactosyl-(1->4)-beta-D-glucosyl-(1<->1)-ceramide + H2O <=> D-Galactose + Lactosylceramide (R03618, EC 3.2.1.22). Catalysed by alpha-galactosidase: EUBREC_0489, EUBREC_3387.
- 2-Methylbut-2-enoyl-CoA <=> (S)-2-Methylbutanoyl-CoA. (S)-2-Methylbutanoyl-CoA + Acceptor <=> 2-Methylbut-2-enoyl-CoA + Reduced acceptor (R03172, EC 1.3.8.1). Catalysed by butyryl-CoA dehydrogenase: EUBREC_0735.
- L-Selenocystathionine <=> Selenohomocysteine. L-Selenocystathionine + H2O <=> Selenohomocysteine + Ammonia + Pyruvate (R04941, EC 4.4.1.13). Catalysed by cysteine-S-conjugate beta-lyase: EUBREC_2329.
- Selenohomocysteine <=> L-Selenomethionine. Selenohomocysteine + 5-Methyltetrahydropteroyltri-L-glutamate <=> L-Selenomethionine + Tetrahydropteroyltri-L-glutamate (R09365, EC 2.1.1.13). Catalysed by 5-methyltetrahydrofolate--homocysteine methyltransferase: EUBREC_1436.
- L-Selenomethionine <=> Selenomethionyl-tRNA(Met). ATP + L-Selenomethionine + tRNA(Met) <=> AMP + Diphosphate + Selenomethionyl-tRNA(Met) (R04773, EC 6.1.1.10). Catalysed by methionyl-tRNA synthetase: EUBREC_3199.
- Cobalt-precorrin 3 <=> Cobalt-precorrin 4. Cobalt-precorrin 3 + S-Adenosyl-L-methionine <=> Cobalt-precorrin 4 + S-Adenosyl-L-homocysteine (R05809, EC 2.1.1.131). Catalysed by precorrin-3B C17-methyltransferase / cobalt-factor III methyltransferase: EUBREC_1914.
- L-Allothreonine <=> Glycine. L-Allothreonine <=> Glycine + Acetaldehyde (R06171, EC 4.1.2.48). Catalysed by threonine aldolase: EUBREC_2364.
- Linamarin <=> Acetone cyanohydrin. Linamarin + H2O <=> Acetone cyanohydrin + beta-D-Glucose (R10040, EC 3.2.1.21). Catalysed by beta-glucosidase: EUBREC_1044, EUBREC_2820, EUBREC_2879.
- (S)-2-Aminobutanoate <=> 2-Oxobutanoate. (S)-2-Aminobutanoate + 2-Oxoglutarate <=> 2-Oxobutanoate + L-Glutamate (R10991, EC 2.6.1.42). Catalysed by branched-chain amino acid aminotransferase: EUBREC_2380.
- Isomaltose <=> D-Glucose. Isomaltose + H2O <=> alpha-D-Glucose + D-Glucose (R01718, EC 3.2.1.10). Catalysed by oligo-1,6-glucosidase: EUBREC_0891.
- Acyl-[acyl-carrier protein] <=> Acyl phosphate. Acyl-[acyl-carrier protein] + Orthophosphate <=> Acyl phosphate + Acyl-carrier protein (R12240, EC 2.3.1.274). Catalysed by phosphate acyltransferase: EUBREC_1498.
- Daidzin <=> Daidzein. Daidzin + H2O <=> Daidzein + beta-D-Glucose (R13051, EC 3.2.1.21). Catalysed by beta-glucosidase: EUBREC_1044, EUBREC_2820, EUBREC_2879.
- Acyl-[acyl-carrier protein] + Malonyl-[acyl-carrier protein] <=> 3-Oxoacyl-[acyl-carrier protein] + CO2 + Acyl-carrier protein (R02768, EC 2.3.1.179). Catalysed by 3-oxoacyl-[acyl-carrier-protein] synthase II: EUBREC_3144.

Other genes on the map
- EUBREC_0118: AtpB [K02108]
- EUBREC_2903: F0F1 ATP synthase subunit A [K02108]
- EUBREC_0120: Hypothetical protein [K02109]
- EUBREC_2901: Hypothetical protein [K02109]
- EUBREC_0119: Hypothetical protein [K02110]
- EUBREC_2902: Hypothetical protein [K02110]
- EUBREC_0122: ATP synthase F1, alpha subunit [K02111; EC 7.1.2.2, 7.2.2.1]
- EUBREC_2899: ATP synthase F1, alpha subunit [K02111; EC 7.1.2.2, 7.2.2.1]
- EUBREC_0124: F0F1 ATP synthase subunit beta [K02112; EC 7.1.2.2, 7.2.2.1]
- EUBREC_2897: F0F1 ATP synthase subunit beta [K02112; EC 7.1.2.2, 7.2.2.1]
- EUBREC_0121: ATP synthase, delta (OSCP) subunit [K02113]
- EUBREC_2900: Hypothetical protein [K02113]
- EUBREC_0125: F0F1-type ATP synthase epsilon subunit [K02114]
- EUBREC_2896: F0F1-type ATP synthase epsilon subunit [K02114]
- EUBREC_0123: ATP synthase F1, gamma subunit [K02115]
- EUBREC_2898: F0F1 ATP synthase subunit gamma [K02115]
- EUBREC_2927: glucosamine-6-phosphate deaminase [K02564; EC 3.5.99.6]
- EUBREC_1661: peptidoglycan glycosyltransferase [K05364]
- EUBREC_0703: Glycosyltransferase Family 51 candidate bifunctional family GT51 b-glycosyltransferase/PBP transpeptidase (candidate murein polymerase) [K05366; EC 2.4.99.28, 3.4.16.4]
- EUBREC_1742: peptidoglycan glycosyltransferase [K05515; EC 3.4.16.4]
- EUBREC_1625: serine-type D-Ala-D-Ala carboxypeptidase [K07258; EC 3.4.16.4]
- EUBREC_1737: serine-type D-Ala-D-Ala carboxypeptidase [K07258; EC 3.4.16.4]
- EUBREC_3029: predicted D-alanyl-D-alanine carboxypeptidase precursor [K07258; EC 3.4.16.4]
- EUBREC_3281: serine-type D-Ala-D-Ala carboxypeptidase [K07258; EC 3.4.16.4]
- EUBREC_3553: serine-type D-Ala-D-Ala carboxypeptidase [K07258; EC 3.4.16.4]
- EUBREC_3108: D-alanyl-D-alanine carboxypeptidase [K07260; EC 3.4.17.14]
- EUBREC_2251: peptidoglycan glycosyltransferase [K08384]
- EUBREC_2252: peptidoglycan glycosyltransferase [K08384]
- EUBREC_2592: alpha-glucosidase [K15922; EC 3.2.1.199]
- EUBREC_3151: Glycosyltransferase Family 51 candidate bifunctional family GT51 b-glycosyltransferase/PBP transpeptidase (candidate murein polymerase) [K18770; EC 2.4.99.28, 3.4.16.4]

This pathway is Metabolic pathways - Agathobacter rectalis ATCC 33656.
KEGG pathway ere01100

Modules complete in this genome
- Lysine biosynthesis, DAP aminotransferase pathway, aspartate => lysine (M00527)
- Valine/isoleucine biosynthesis, pyruvate => valine / 2-oxobutanoate => isoleucine (M00019)
- Serine biosynthesis, glycerate-3P => serine (M00020)
- Cysteine biosynthesis, serine => cysteine (M00021)
- Tryptophan biosynthesis, chorismate => tryptophan (M00023)
- C10-C20 isoprenoid biosynthesis, bacteria (M00364)
- Histidine biosynthesis, PRPP => histidine (M00026)
- Ornithine biosynthesis, glutamate => ornithine (M00028)
- De novo pyrimidine biosynthesis, glutamine (+ PRPP) => UMP (M00051)
- beta-Oxidation, acyl-CoA synthesis (M00086)
- C1-unit interconversion, prokaryotes (M00140)
- Citrate cycle, first carbon oxidation, oxaloacetate => 2-oxoglutarate (M00010)
- Glycolysis, core module involving three-carbon compounds (M00002)
- Gluconeogenesis, oxaloacetate => fructose-6P (M00003)
- PRPP biosynthesis, ribose-5P => PRPP (M00005)
- Glycolysis (Embden-Meyerhof pathway), glucose => pyruvate (M00001)
- NAD biosynthesis, aspartate => quinolinate => NAD (M00115)
- Pentose phosphate pathway, non-oxidative phase, fructose-6P => ribose-5P (M00007)
- Proline biosynthesis, glutamate => proline (M00015)
- Threonine biosynthesis, aspartate => homoserine => threonine (M00018)
- Coenzyme A biosynthesis, pantothenate => CoA (M00120)
- Cobalamin biosynthesis, cobyrinate a,c-diamide => cobalamin (M00122)
- C5 isoprenoid biosynthesis, non-mevalonate pathway (M00096)
- Galactose degradation, Leloir pathway, galactose => alpha-D-glucose-1P (M00632)
- UDP-Gal biosynthesis, Gal => UDP-Gal (M00554)
- Isoleucine biosynthesis, threonine => 2-oxobutanoate => isoleucine (M00570)
- F-type ATPase, prokaryotes and chloroplasts (M00157)
- Phosphate acetyltransferase-acetate kinase pathway, acetyl-CoA => acetate (M00579)
- Leucine biosynthesis, 2-oxoisovalerate => 2-oxoisocaproate (M00432)
- Fatty acid biosynthesis, elongation (M00083)
- Pyruvate oxidation, pyruvate => acetyl-CoA (M00307)
- Phosphatidylethanolamine (PE) biosynthesis, PA => PS => PE (M00093)
- Arginine biosynthesis, ornithine => arginine (M00844)
- Glycogen degradation, glycogen => glucose-6P (M00855)
- Glycogen biosynthesis, glucose-1P => glycogen/starch (M00854)
- UDP-GlcNAc biosynthesis, prokaryotes, Fru-6P => UDP-GlcNAc (M00909)
- Pyridoxal phosphate biosynthesis, R5P + glyceraldehyde-3P + glutamine => pyridoxal-P (M00916)
- Thiamine salvage pathway, HMP/HET => TMP (M00899)
- UDP-MurNAc biosynthesis, Fru-6P => UDP-MurNAc (M00995)
- UDP-Galf biosynthesis, UDP-Glc => UDP-Galf (M01004)

Related pathways
- Glycolysis / Gluconeogenesis; Citrate cycle (TCA cycle); Pentose phosphate pathway; Pentose and glucuronate interconversions; Fructose and mannose metabolism; Galactose metabolism; Fatty acid biosynthesis; Fatty acid degradation; Oxidative phosphorylation; Arginine biosynthesis; Purine metabolism; Pyrimidine metabolism; Alanine, aspartate and glutamate metabolism; Glycine, serine and threonine metabolism; Monobactam biosynthesis; Cysteine and methionine metabolism; Valine, leucine and isoleucine degradation; Valine, leucine and isoleucine biosynthesis; Lysine biosynthesis; Arginine and proline metabolism; Carbapenem biosynthesis; Histidine metabolism; Tyrosine metabolism; Phenylalanine metabolism; Benzoate degradation; Phenylalanine, tyrosine and tryptophan biosynthesis; Novobiocin biosynthesis; beta-Alanine metabolism; Taurine and hypotaurine metabolism; Selenocompound metabolism; Cyanoamino acid metabolism; D-Amino acid metabolism; Glutathione metabolism; Starch and sucrose metabolism; Other glycan degradation; Amino sugar and nucleotide sugar metabolism; Streptomycin biosynthesis; O-Antigen nucleotide sugar biosynthesis; Exopolysaccharide biosynthesis; Peptidoglycan biosynthesis; Teichoic acid biosynthesis; Glycerolipid metabolism; Glycerophospholipid metabolism; Sphingolipid metabolism; Pyruvate metabolism; Glyoxylate and dicarboxylate metabolism; Propanoate metabolism; Butanoate metabolism; C5-Branched dibasic acid metabolism; One carbon pool by folate; Methane metabolism; Carbon fixation by Calvin cycle; Other carbon fixation pathways; Thiamine metabolism; Riboflavin metabolism; Vitamin B6 metabolism; Nicotinate and nicotinamide metabolism; Pantothenate and CoA biosynthesis; Biotin metabolism; Folate biosynthesis; Porphyrin metabolism; Terpenoid backbone biosynthesis; Limonene degradation; Nitrogen metabolism; Sulfur metabolism; Degradation of flavonoids; Biosynthesis of various plant secondary metabolites
